Youngiibacter_fragilis_232_101_SEED_model (sandialabs/RetSynth): Glyoxylate and dicarboxylate metabolism
Organism: Youngiibacter fragilis
12 reactions and 19 genes.
The model file names no subsystems; reactions are grouped by the subsystem or pathway that their identifiers have in BiGG, VMH, KEGG or MetaCyc, so a group may be only a fragment of its pathway.

- NAD + Formate → CO2 + NADH in the cytosol_0. Formate:NAD+ oxidoreductase (EC 1.2.1.2), encoded by kb|g.216537.CDS.1095.
- NAD + Glycerate ⇌ Tartronate semialdehyde + H+ + NADH in the cytosol_0. Glycerate NAD oxidoreductase (EC 1.1.1.60), encoded by kb|g.216537.CDS.1002 or kb|g.216537.CDS.1803 or kb|g.216537.CDS.1648 or kb|g.216537.CDS.1255.
- NADP + Glycerate ⇌ Tartronate semialdehyde + H+ + NADPH in the cytosol_0. Glycerate NADP oxidoreductase (EC 1.1.1.60), encoded by kb|g.216537.CDS.1002 or kb|g.216537.CDS.1803 or kb|g.216537.CDS.1648 or kb|g.216537.CDS.1255.
- 4-Hydroxy-2-oxoglutarate ⇌ Pyruvate + Glyoxalate in the cytosol_0. 4-Hydroxy-2-oxoglutarate glyoxylate-lyase (EC 4.1.1.3), encoded by (kb|g.216537.CDS.1208 or kb|g.216537.CDS.448) and (kb|g.216537.CDS.1208 or kb|g.216537.CDS.448).
- H+ + 2 Glyoxalate → Tartronate semialdehyde + CO2 in the cytosol_0. Glyoxylate carboxy-lyase (dimerizing) (EC 4.1.1.47), encoded by unknown gene.
- Tartrate → Oxaloacetate + H2O in the cytosol_0. R Tartrate hydro lyase (EC 4.2.1.81), encoded by (kb|g.216537.CDS.970 or kb|g.216537.CDS.1273) or (kb|g.216537.CDS.1123 or kb|g.216537.CDS.884).
- 2 H2O2 → 2 H2O + O2 in the cytosol_0. hydrogen-peroxide:hydrogen-peroxide oxidoreductase (EC 1.11.1.6), encoded by kb|g.216537.CDS.1194.
- Tartrate + NAD ⇌ H+ + Oxaloglycolate + NADH in the cytosol_0. tartrate dehydrogenase (EC 1.1.1.93), encoded by kb|g.216537.CDS.1595 and kb|g.216537.CDS.1595.
- meso-Tartrate + NAD ⇌ H+ + Oxaloglycolate + NADH in the cytosol_0. meso-Tartaric acid:NAD+ oxidoreductase (EC 1.1.1.93), encoded by kb|g.216537.CDS.1595 and kb|g.216537.CDS.1595.
- (R)-3-Hydroxybutanoyl-CoA ⇌ Crotonyl-CoA + H2O in the cytosol_0. (3R)-3-Hydroxybutanoyl-CoA hydro-lyase (EC 4.2.1.55), encoded by kb|g.216537.CDS.3374 or kb|g.216537.CDS.2692 or kb|g.216537.CDS.1852 or kb|g.216537.CDS.1864.
- H2O + NAD + Glycolaldehyde → 2 H+ + NADH + Glycolate in the cytosol_0. glycolaldehyde:NAD+ oxidoreductase (EC 1.2.1.21), encoded by unknown gene.
- O2 + Glycolate → Glyoxalate + H2O2 in the cytosol_0. (S)-2-Hydroxy-acid:oxygen 2-oxidoreductase (EC 1.1.3.15), encoded by unknown gene and (kb|g.216537.CDS.3299 or kb|g.216537.CDS.1940).